Ubiquinone and other terpenoid-quinone biosynthesis - Yersinia pestis Pestoides F (biovar Antiqua)
KEGG pathway ypp00130
Organism: Yersinia pestis Pestoides F (biovar Antiqua) (Prokaryotes > Bacteria > Enterobacteria > Yersinia)
The steps and any description are KEGG's general ones. This genome's genes are matched to them by orthology.
Class: Metabolism > Metabolism of cofactors and vitamins

Ubiquinone (UQ), also called coenzyme Q, and plastoquinone (PQ) are electron carriers in oxidative phosphorylation and photosynthesis, respectively. The quinoid nucleus of ubiquinone is derived from the shikimate pathway; 4-hydroxybenzoate is directly formed from chorismate in bacteria, while it can be formed from either chorismate or tyrosine in yeast. The following biosynthesis of terpenoid moiety involves reactions of prenylation, decarboxylation, and three hydroxylations alternating with three methylations. The order of these reactions are somewhat different between bacteria and yeast. Phylloquinone (vitamin K1), menaquinone (vitamin K2), and tocopherol (vitamin E) are fat-soluble vitamins. Phylloquinone is a compound present in all photosynthetic plants serving as a cofactor for photosystem I-mediated electron transport. Menaquinone is an obligatory component of the electron-transfer pathway in bacteria.

Menaquinone biosynthesis, chorismate (+ polyprenyl-PP) => menaquinol (module M00116, complete in this genome)
Step 1: Chorismate <=> Isochorismate (R01717, EC 5.4.4.2). Catalysed by menaquinone-specific isochorismate synthase: YPDSF_1938.
Step 2: Isochorismate => 2-Succinyl-5-enolpyruvyl-6-hydroxy-3-cyclohexene-1-carboxylate. Isochorismate + 2-Oxoglutarate <=> 2-Succinyl-5-enolpyruvyl-6-hydroxy-3-cyclohexene-1-carboxylate + CO2 (R08165, EC 2.2.1.9). Catalysed by 2-succinyl-5-enolpyruvyl-6-hydroxy-3-cyclohexene-1-carboxylate synthase: YPDSF_1937.
Step 3: 2-Succinyl-5-enolpyruvyl-6-hydroxy-3-cyclohexene-1-carboxylate => (1R,6R)-6-Hydroxy-2-succinylcyclohexa-2,4-diene-1-carboxylate. 2-Succinyl-5-enolpyruvyl-6-hydroxy-3-cyclohexene-1-carboxylate <=> (1R,6R)-6-Hydroxy-2-succinylcyclohexa-2,4-diene-1-carboxylate + Pyruvate (R08166, EC 4.2.99.20). Catalysed by 2-succinyl-6-hydroxy-2,4-cyclohexadiene-1-carboxylate synthase: YPDSF_1936.
Step 4: (1R,6R)-6-Hydroxy-2-succinylcyclohexa-2,4-diene-1-carboxylate => 2-Succinylbenzoate. 2-Succinylbenzoate + H2O <=> (1R,6R)-6-Hydroxy-2-succinylcyclohexa-2,4-diene-1-carboxylate (R04031, EC 4.2.1.113). Catalysed by o-succinylbenzoate synthase: YPDSF_1934.
Step 5: 2-Succinylbenzoate => 2-Succinylbenzoyl-CoA. ATP + 2-Succinylbenzoate + CoA <=> AMP + Diphosphate + 2-Succinylbenzoyl-CoA (R04030, EC 6.2.1.26). Catalysed by o-succinylbenzoate---CoA ligase: YPDSF_1933.
Step 6: 2-Succinylbenzoyl-CoA <=> 1,4-Dihydroxy-2-naphthoyl-CoA. 2-Succinylbenzoyl-CoA <=> 1,4-Dihydroxy-2-naphthoyl-CoA + H2O (R07263, EC 4.1.3.36). Catalysed by naphthoate synthase: YPDSF_1935.
Step 7: 1,4-Dihydroxy-2-naphthoyl-CoA => 1,4-Dihydroxy-2-naphthoate. 1,4-Dihydroxy-2-naphthoyl-CoA + H2O <=> 1,4-Dihydroxy-2-naphthoate + CoA (R07262, EC 3.1.2.28). Catalysed by 1,4-dihydroxy-2-naphthoyl-CoA hydrolase: YPDSF_0743.
Step 8: 1,4-Dihydroxy-2-naphthoate + all-trans-Polyprenyl diphosphate => Demethylmenaquinol. all-trans-Polyprenyl diphosphate + 1,4-Dihydroxy-2-naphthoate <=> Demethylmenaquinol + Diphosphate + CO2 (R10757, EC 2.5.1.74). Catalysed by 1,4-dihydroxy-2-naphthoate polyprenyltransferase: YPDSF_3802.
Step 9: Demethylmenaquinol => Menaquinol. Demethylmenaquinol + S-Adenosyl-L-methionine <=> Menaquinol + S-Adenosyl-L-homocysteine (R09736, EC 2.1.1.163). Catalysed by demethylmenaquinone methyltransferase / 2-methoxy-6-polyprenyl-1,4-benzoquinol methylase: YPDSF_3398.

Ubiquinone biosynthesis, prokaryotes, chorismate (+ polyprenyl-PP) => ubiquinol (module M00117, complete in this genome)
Step 1: Chorismate <=> 4-Hydroxybenzoate. 4-Hydroxybenzoate + Pyruvate <=> Chorismate (R01302, EC 4.1.3.40). Catalysed by chorismate lyase: YPDSF_3661.
Step 2: 4-Hydroxybenzoate + all-trans-Polyprenyl diphosphate => 4-Hydroxy-3-polyprenylbenzoate. all-trans-Polyprenyl diphosphate + 4-Hydroxybenzoate <=> 4-Hydroxy-3-polyprenylbenzoate + Diphosphate (R05000, EC 2.5.1.39). Catalysed by 4-hydroxybenzoate polyprenyltransferase: YPDSF_3660.
Step 3: 4-Hydroxy-3-polyprenylbenzoate => 2-Polyprenylphenol. 2-Polyprenylphenol + CO2 <=> 4-Hydroxy-3-polyprenylbenzoate (R04985, EC 4.1.1.98). Catalysed by 4-hydroxy-3-polyprenylbenzoate decarboxylase: YPDSF_3389; flavin prenyltransferase: YPDSF_1988.
Step 4: 2-Polyprenylphenol => 2-Polyprenyl-6-hydroxyphenol. 2-Polyprenylphenol + NADPH + H+ + Oxygen <=> 2-Polyprenyl-6-hydroxyphenol + NADP+ + H2O (R08768, EC 1.14.13.240). Catalysed by 2-polyprenylphenol 6-hydroxylase: YPDSF_0606.
Step 5: 2-Polyprenyl-6-hydroxyphenol => 2-Polyprenyl-6-methoxyphenol. 2-Polyprenyl-6-hydroxyphenol + S-Adenosyl-L-methionine <=> 2-Polyprenyl-6-methoxyphenol + S-Adenosyl-L-homocysteine (R08769, EC 2.1.1.222). Catalysed by 2-polyprenyl-6-hydroxyphenyl methylase / 3-demethylubiquinone-9 3-methyltransferase: YPDSF_2478.
Step 6: 2-Polyprenyl-6-methoxyphenol => 2-Methoxy-6-all-trans-polyprenyl-1,4-benzoquinol. 2-Polyprenyl-6-methoxyphenol + Oxygen <=> 2-Methoxy-6-all-trans-polyprenyl-1,4-benzoquinol + H2O (R12658, EC 1.14.13.-). Catalysed by 2-octaprenyl-6-methoxyphenol hydroxylase: YPDSF_0605.
Step 7: 2-Methoxy-6-all-trans-polyprenyl-1,4-benzoquinol => 5-Methoxy-2-methyl-3-(all-trans-polyprenyl)benzene-1,4-diol. S-Adenosyl-L-methionine + 2-Methoxy-6-all-trans-polyprenyl-1,4-benzoquinol <=> S-Adenosyl-L-homocysteine + 5-Methoxy-2-methyl-3-(all-trans-polyprenyl)benzene-1,4-diol (R09737, EC 2.1.1.201). Catalysed by demethylmenaquinone methyltransferase / 2-methoxy-6-polyprenyl-1,4-benzoquinol methylase: YPDSF_3398.
Step 8: 5-Methoxy-2-methyl-3-(all-trans-polyprenyl)benzene-1,4-diol => 3-Demethylubiquinol. 5-Methoxy-2-methyl-3-(all-trans-polyprenyl)benzene-1,4-diol + Reduced acceptor + Oxygen <=> 3-Demethylubiquinol + Acceptor + H2O (R12067, EC 1.14.99.60). Catalysed by 3-demethoxyubiquinol 3-hydroxylase: YPDSF_2631.
Step 9: 3-Demethylubiquinol => Ubiquinol. S-Adenosyl-L-methionine + 3-Demethylubiquinol <=> S-Adenosyl-L-homocysteine + Ubiquinol (R12657, EC 2.1.1.64). Catalysed by 2-polyprenyl-6-hydroxyphenyl methylase / 3-demethylubiquinone-9 3-methyltransferase: YPDSF_2478.

Ubiquinone biosynthesis, O2-independent, prokaryotes, chorismate (+ polyprenyl-PP) => ubiquinol (module M00989, complete in this genome)
Step 1: Chorismate <=> 4-Hydroxybenzoate. Reaction R01302 (YPDSF_3661), as in step 1 of module M00117.
Step 2: 4-Hydroxybenzoate + all-trans-Polyprenyl diphosphate => 4-Hydroxy-3-polyprenylbenzoate. Reaction R05000 (YPDSF_3660), as in step 2 of module M00117.
Step 3: 4-Hydroxy-3-polyprenylbenzoate => 2-Polyprenylphenol. Reaction R04985 (YPDSF_3389, YPDSF_1988), as in step 3 of module M00117.
Step 4: 2-Polyprenylphenol => 2-Polyprenyl-6-hydroxyphenol. 2-Polyprenylphenol + Prephenate + Acceptor <=> 2-Polyprenyl-6-hydroxyphenol + Phenylpyruvate + CO2 + Reduced acceptor (R13439, EC 1.97.1.15). Catalysed by 2-(all-trans-polyprenyl)phenol 6-hydroxylase (prephenate) UbiU: YPDSF_3289; 2-(all-trans-polyprenyl)phenol 6-hydroxylase (prephenate) UbiV: YPDSF_3290.
Step 5: 2-Polyprenyl-6-hydroxyphenol => 2-Polyprenyl-6-methoxyphenol. Reaction R08769 (YPDSF_2478), as in step 5 of module M00117.
Step 6: 2-Polyprenyl-6-methoxyphenol => 2-Methoxy-6-all-trans-polyprenyl-1,4-benzoquinol. 2-Polyprenyl-6-methoxyphenol + Prephenate + Acceptor <=> 2-Methoxy-6-all-trans-polyprenyl-1,4-benzoquinol + Phenylpyruvate + CO2 + Reduced acceptor (R13440, EC 1.97.1.15). Catalysed by 2-(all-trans-polyprenyl)phenol 6-hydroxylase (prephenate) UbiU: YPDSF_3289; 2-(all-trans-polyprenyl)phenol 6-hydroxylase (prephenate) UbiV: YPDSF_3290.
Step 7: 2-Methoxy-6-all-trans-polyprenyl-1,4-benzoquinol => 5-Methoxy-2-methyl-3-(all-trans-polyprenyl)benzene-1,4-diol. Reaction R09737 (YPDSF_3398), as in step 7 of module M00117.
Step 8: 5-Methoxy-2-methyl-3-(all-trans-polyprenyl)benzene-1,4-diol => 3-Demethylubiquinol. 5-Methoxy-2-methyl-3-(all-trans-polyprenyl)benzene-1,4-diol + Prephenate + Acceptor <=> 3-Demethylubiquinol + Phenylpyruvate + CO2 + Reduced acceptor (R13441, EC 1.97.1.15). Catalysed by 2-(all-trans-polyprenyl)phenol 6-hydroxylase (prephenate) UbiU: YPDSF_3289; 2-(all-trans-polyprenyl)phenol 6-hydroxylase (prephenate) UbiV: YPDSF_3290.
Step 9: 3-Demethylubiquinol => Ubiquinol. Reaction R12657 (YPDSF_2478), as in step 9 of module M00117.

Further reactions
  Phylloquinone => Phylloquinol. Phylloquinone + NADH + H+ <=> Phylloquinol + NAD+ (R03816, EC 1.6.5.2). Catalysed by NAD(P)H dehydrogenase (quinone): YPDSF_1268; NAD(P)H dehydrogenase (quinone): YPDSF_1803.
  Links 2-Polyprenyl-3-methyl-6-methoxy-1,4-benzoquinone and 2-Polyprenyl-3-methyl-5-hydroxy-6-methoxy-1,4-benzoquinone. 2-Polyprenyl-3-methyl-6-methoxy-1,4-benzoquinone + Reduced acceptor + Oxygen <=> 2-Polyprenyl-3-methyl-5-hydroxy-6-methoxy-1,4-benzoquinone + Acceptor + H2O (R08775, EC 1.14.13.-). Catalysed by 3-demethoxyubiquinol 3-hydroxylase: YPDSF_2631.
  Menaquinone => Menaquinol. Menaquinone + H+ + NADH <=> Menaquinol + NAD+ (R02964, EC 1.6.5.2). Catalysed by NAD(P)H dehydrogenase (quinone): YPDSF_1268; NAD(P)H dehydrogenase (quinone): YPDSF_1803.
  2-Polyprenyl-6-methoxyphenol + Oxygen <=> 2-Polyprenyl-6-methoxy-1,4-benzoquinone + H2O (R08773, EC 1.14.13.-). Catalysed by 2-octaprenyl-6-methoxyphenol hydroxylase: YPDSF_0605.
  2-Polyprenyl-6-methoxy-1,4-benzoquinone + S-Adenosyl-L-methionine <=> 2-Polyprenyl-3-methyl-6-methoxy-1,4-benzoquinone + S-Adenosyl-L-homocysteine (R08774). Catalysed by demethylmenaquinone methyltransferase / 2-methoxy-6-polyprenyl-1,4-benzoquinol methylase: YPDSF_3398.

Other genes on the map
  YPDSF_3287: lipid carrier protein [K24843]

Modules complete in this genome
  Menaquinone biosynthesis, chorismate (+ polyprenyl-PP) => menaquinol (M00116)
  Ubiquinone biosynthesis, prokaryotes, chorismate (+ polyprenyl-PP) => ubiquinol (M00117)
  Ubiquinone biosynthesis, O2-independent, prokaryotes, chorismate (+ polyprenyl-PP) => ubiquinol (M00989)
